Lactobacillus sp. HMSC073D04 (Tjmoutinho/Lactobacillus): Reactions with no subsystem (part 1 of 2)
Organism: Lactobacillus sp. HMSC073D04
300 reactions and 221 genes.

- H2O + N-Acyl-L-aspartate ⇌ L-Aspartate + Carboxylic acid in the cytosol. N-Acyl-L-aspartate amidohydrolase (EC 3.5.1.15), encoded by 1739528_._3_._peg_._793.
- H2O + gly-asp-L ⇌ Glycine + L-Aspartate in the cytosol. aminopeptidase (EC 3.4.13.18), encoded by 1739528_._3_._peg_._240 or (1739528_._3_._peg_._1889 or 1739528_._3_._peg_._96).
- H2O + Gly-Phe ⇌ Glycine + L-Phenylalanine in the cytosol. Gly-Phe aminopeptidase (EC 3.4.11.2), encoded by 1739528_._3_._peg_._240 or (1739528_._3_._peg_._1889 or 1739528_._3_._peg_._96).
- H2O + L-alanylglycine ⇌ Glycine + L-Alanine in the cytosol. aminopeptidase (EC 3.4.13.18), encoded by 1739528_._3_._peg_._240 or (1739528_._3_._peg_._1889 or 1739528_._3_._peg_._96).
- H2O + Gly-Tyr ⇌ Glycine + L-Tyrosine in the cytosol. Gly-Try aminopeptidase (EC 3.4.11.2), encoded by 1739528_._3_._peg_._240 or (1739528_._3_._peg_._1889 or 1739528_._3_._peg_._96).
- H2O + Gly-Gln ⇌ Glycine + L-Glutamine in the cytosol. aminopeptidase (EC 3.4.13.18), encoded by 1739528_._3_._peg_._240 or (1739528_._3_._peg_._1889 or 1739528_._3_._peg_._96).
- H2O + Gly-Cys ⇌ Glycine + L-Cysteine in the cytosol. Gly-Cys aminopeptidase (EC 3.4.11.2), encoded by 1739528_._3_._peg_._240 or (1739528_._3_._peg_._1889 or 1739528_._3_._peg_._96).
- H2O + gly-glu-L ⇌ L-Glutamate + Glycine in the cytosol. methionyl aminopeptidase, encoded by 1739528_._3_._peg_._240 or (1739528_._3_._peg_._1889 or 1739528_._3_._peg_._96).
- ATP + L-Glutamate + 10-Formyltetrahydrofolate → ADP + Phosphate + H+ + 10-Formyl-THF-L-glutamate in the cytosol. 10-Formyltetrahydrofolate:L-glutamate ligase (ADP-forming) (EC 6.3.2.12, 6.3.2.17), encoded by 1739528_._3_._peg_._2488 and 1739528_._3_._peg_._2488.
- H2O + ala-L-glu-L ⇌ L-Glutamate + L-Alanine in the cytosol. methionyl aminopeptidase, encoded by 1739528_._3_._peg_._240 or (1739528_._3_._peg_._1889 or 1739528_._3_._peg_._96).
- 2-Oxoglutarate + 4-Hydroxy-L-glutamate ⇌ L-Glutamate + 4-Hydroxy-2-oxoglutarate in the cytosol. 4-Hydroxy-L-glutamate:2-oxoglutarate aminotransferase (EC 2.6.1.23), encoded by 1739528_._3_._peg_._1737 or 1739528_._3_._peg_._95.
- ATP + L-Glutamate + H+ ⇌ ADP + L-Glutamyl 1-phosphate in the cytosol. ATP:L-glutamate 1-phosphotransferase (EC 2.7.2.13), encoded by 1739528_._3_._peg_._940.
- 41.2914 ATP + 0.00793966 NAD + 0.00793966 NADP + 0.00793966 CoA + 0.00793966 FAD + 0.00793966 Pyridoxal phosphate + 0.00793966 S-Adenosyl-L-methionine + 0.261005 L-Glutamate + 0.00793966 Heme + 0.00793966 Mn2+ + 0.409331 Glycine + 0.00793966 Zn2+ + 0.267561 L-Alanine + 0.0424026 GTP + 0.323695 L-Lysine + 0.148326 L-Aspartate + 0.00793966 GSH + 0.00793966 Sulfate + 0.193398 L-Arginine + 0.0261242 CTP + 0.261005 L-Glutamine + 0.216753 L-Serine + 0.00793966 TPP + 0.00793966 Cu2+ + 0.113498 L-Methionine + 0.0282247 UTP + 0.00793966 Ca2+ + 0.0544956 L-Tryptophan + 0.176189 L-Phenylalanine + 41.257 H+ + 0.11104 L-Tyrosine + 0.056954 L-Cysteine + 0.00793966 Tetrahydrofolate + 0.00793966 Cl- + 0.34746 L-Leucine + 0.0143912 dATP + 0.00793966 Putrescine + 0.0819482 L-Histidine + 0.161028 L-Proline + 0.148326 L-Asparagine + 0.00793966 Co2+ + 0.307716 L-Valine + 0.186842 L-Threonine + 0.00793966 Calomide + 0.00793966 10-Formyltetrahydrofolate + 0.00793966 K+ + 0.00793966 Riboflavin + 0.0124831 dGTP + 0.00793966 Mg + 0.00793966 Spermidine + 0.270429 L-Isoleucine + 0.00793966 5-Methyltetrahydrofolate + 0.0124831 dCTP + 0.0143912 TTP + 0.00793966 Siroheme + 0.00180606 Bactoprenyl diphosphate + 0.00793966 Fe2+ + 0.00793966 fe3 + 0.00180606 tcam + 0.00793966 ACP + 0.00793966 2-Demethylmenaquinone 8 + 0.00793966 Menaquinone 8 + 0.00858713 phosphatidylethanolamine dioctadecanoyl + 0.00858713 Phosphatidylglycerol dioctadecanoyl + 0.00793966 Ubiquinone-8 + 0.00180606 Peptidoglycan polymer (n subunits) + 0.00180606 glycerol teichoic acid (n=45), linked, unsubstituted + 0.00180606 glycerol teichoic acid (n=45), linked, D-ala substituted + 0.00180606 glycerol teichoic acid (n=45), linked, glucose substituted + 0.00858713 Diisoheptadecanoylphosphatidylethanolamine + 0.00858713 Dianteisoheptadecanoylphosphatidylethanolamine + 0.00858713 Diisoheptadecanoylphosphatidylglycerol + 0.00858713 Dianteisoheptadecanoylphosphatidylglycerol + 0.00180606 Stearoyllipoteichoic acid (n=24), linked, unsubstituted + 0.00180606 Isoheptadecanoyllipoteichoic acid (n=24), linked, unsubstituted + 0.00180606 Anteisoheptadecanoyllipoteichoic acid (n=24), linked, unsubstituted + 0.00180606 Stearoyllipoteichoic acid (n=24), linked, glucose substituted + 0.00180606 Isoheptadecanoyllipoteichoic acid (n=24), linked, glucose substituted + 0.00180606 Anteisoheptadecanoyllipoteichoic acid (n=24), linked, glucose substituted + 0.00180606 Stearoyllipoteichoic acid (n=24), linked, N-acetyl-D-glucosamine + 0.00180606 Isoheptadecanoyllipoteichoic acid (n=24), linked, N-acetyl-D-glucosamine + 0.00180606 Anteisoheptadecanoyllipoteichoic acid (n=24), linked, N-acetyl-D-glucosamine + 0.00180606 Stearoyllipoteichoic acid (n=24), linked, D-alanine substituted + 0.00180606 Isoheptadecanoyllipoteichoic acid (n=24), linked, D-alanine substituted + 0.00180606 Anteisoheptadecanoyllipoteichoic acid (n=24), linked, D-alanine substituted + 0.00858713 Stearoylcardiolipin (B. subtilis) + 0.00858713 Isoheptadecanoylcardiolipin (B. subtilis) + 0.00858713 Anteisoheptadecanoylcardiolipin (B. subtilis) + Protein biosynthesis + DNA replication + RNA transcription → 45.354 H2O + 41.257 ADP + 41.2491 Phosphate + 0.184895 PPi + 0.00793966 Dimethylbenzimidazole + 0.00793966 Cobinamide + Biomass + 0.00793966 apo-ACP + 0.00722423 Peptidoglycan polymer (n-1 subunits) in the cytosol. GramPositiveBiomass auto biomass, no gene assigned.
- Undecaprenyl-diphospho-N-acetylmuramoyl--N-acetylglucosamine-L-ala-D-glu-meso-2-6-diaminopimeloyl-D-ala-D-ala + Peptidoglycan polymer (n-1 subunits) ⇌ Bactoprenyl diphosphate + Peptidoglycan polymer (n subunits) in the cytosol. Peptidoglycan subunit synthesis, encoded by 1739528_._3_._peg_._1732 or 1739528_._3_._peg_._1989 or 1739528_._3_._peg_._2981.
- Prenol-45n teichoic acid-glucose substituted + Peptidoglycan polymer (n-1 subunits) → H+ + Undecaprenylphosphate + glycerol teichoic acid (n=45), linked, glucose substituted in the cytosol. Teichoic acid (glucose substituted) export (EC 3.6.3.40), no gene assigned.
- Prenol-45n teichoic acid-alanine substituted + Peptidoglycan polymer (n-1 subunits) → H+ + Undecaprenylphosphate + glycerol teichoic acid (n=45), linked, D-ala substituted in the cytosol. Teichoic acid (D-alanine substituted) export (EC 3.6.3.40), no gene assigned.
- Prenol-45n teichoic acid + Peptidoglycan polymer (n-1 subunits) → H+ + Undecaprenylphosphate + glycerol teichoic acid (n=45), linked, unsubstituted in the cytosol. Teichoic acid (unsubstituted) export (EC 3.6.3.40), no gene assigned.
- H2O + ala-L-Thr-L ⇌ L-Alanine + L-Threonine in the cytosol. methionyl aminopeptidase, encoded by 1739528_._3_._peg_._240 or (1739528_._3_._peg_._1889 or 1739528_._3_._peg_._96).
- H2O + Ala-Gln ⇌ L-Alanine + L-Glutamine in the cytosol. aminopeptidase (EC 3.4.13.18), encoded by 1739528_._3_._peg_._240 or (1739528_._3_._peg_._1889 or 1739528_._3_._peg_._96).
- H2O + ala-L-asp-L ⇌ L-Alanine + L-Aspartate in the cytosol. aminopeptidase (EC 3.4.13.18), encoded by 1739528_._3_._peg_._240 or (1739528_._3_._peg_._1889 or 1739528_._3_._peg_._96).
- H2O + Ala-His ⇌ L-Alanine + L-Histidine in the cytosol. aminopeptidase (EC 3.4.13.18), encoded by 1739528_._3_._peg_._240 or (1739528_._3_._peg_._1889 or 1739528_._3_._peg_._96).
- H2O + H+ + met-L-ala-L ⇌ L-Alanine + L-Methionine in the cytosol. methionyl aminopeptidase, encoded by 1739528_._3_._peg_._240 or (1739528_._3_._peg_._1889 or 1739528_._3_._peg_._96).
- H2O + Gly-Met ⇌ Glycine + L-Methionine in the cytosol. aminopeptidase (EC 3.4.13.18), encoded by 1739528_._3_._peg_._240 or (1739528_._3_._peg_._1889 or 1739528_._3_._peg_._96).
- H2O + Gly-Leu ⇌ Glycine + L-Leucine in the cytosol. Gly-Leu aminopeptidase (EC 3.4.11.2), encoded by 1739528_._3_._peg_._240 or (1739528_._3_._peg_._1889 or 1739528_._3_._peg_._96).
- H2O + Glycodeoxycholate ⇌ Glycine + Deoxycholate in the cytosol. Glycodeoxycholate amidohydrolase (EC 3.5.1.24), encoded by 1739528_._3_._peg_._218.
- H2O + gly-asn-L ⇌ Glycine + L-Asparagine in the cytosol. methionyl aminopeptidase, encoded by 1739528_._3_._peg_._240 or (1739528_._3_._peg_._1889 or 1739528_._3_._peg_._96).
- H2O + Taurodeoxycholate ⇌ Taurine + Deoxycholate in the cytosol. Taurodeoxycholate amidohydrolase (EC 3.5.1.24), encoded by 1739528_._3_._peg_._218.
- H2O + H+ + N(alpha)-Benzyloxycarbonyl-L-leucine ⇌ CO2 + L-Leucine + Phenylcarbinol in the cytosol. N(alpha)-Benzyloxycarbonyl-L-leucine urethanehydrolase (EC 3.5.1.64), encoded by 1739528_._3_._peg_._1799.
- H2O + 2 NAD + L-Histidinol ⇌ 2 NADH + 3 H+ + L-Histidine in the cytosol. L-Histidinol:NAD+ oxidoreductase (EC 1.1.1.23), encoded by 1739528_._3_._peg_._2666.
- ATP + L-Tyrosine + L-Cysteine + 1-deoxy-D-xylulose5-phosphate → H2O + CO2 + PPi + AMP + L-Alanine + 2 H+ + 4-Methyl-5--2-phosphoethyl-thiazole + 4-Hydroxy-benzylalcohol in the cytosol. thiazole phosphate synthesis, encoded by 1739528_._3_._peg_._2526.
- H2O + O-Acylcarnitine ⇌ Carboxylic acid + H+ + Carnitine in the cytosol. O-Acylcarnitine acylhydrolase (EC 3.1.1.28), encoded by 1739528_._3_._peg_._1080.
- H2O + Acyl-CoA ⇌ CoA + Carboxylic acid + 2 H+ in the cytosol. Acyl-CoA hydrolase (EC 3.1.2.18, 3.1.2.19, 3.1.2.20), encoded by 1739528_._3_._peg_._1188.
- 24 UDP-glucose + Palmitoyllipoteichoic acid (n=24), linked, unsubstituted ⇌ 24 UDP + Palmitoyllipoteichoic acid (n=24), linked, glucose substituted in the cytosol. palmitoyl-lipoteichoic acid synthesis (n=24), linked, glucose substituted (EC 2.4.1.52), encoded by 1739528_._3_._peg_._1387 or 1739528_._3_._peg_._1388 or 1739528_._3_._peg_._92 or 1739528_._3_._peg_._93.
- ATP + CoA + fa6 → PPi + AMP + fa6coa in the cytosol. FACOAL160(ISO) (EC 6.2.1.3), encoded by 1739528_._3_._peg_._1356.
- CoA + 2 H+ + 14-methyl-pentadecanoyl-ACP ⇌ fa6coa + ACP in the cytosol. 14-methyl-pentadecanoyl-ACP:[acyl-carrier-protein] transferase (EC 2.3.1.0), encoded by 1739528_._3_._peg_._2143.
- CoA + Myristoyl-ACP ⇌ Myristoyl-CoA + ACP in the cytosol. [Acyl-carrier-protein] acetyltransferase, encoded by 1739528_._3_._peg_._2143.
- CoA + H+ + Octodecanoyl-ACP ⇌ strcoa + ACP in the cytosol. stearyl-ACP:[acyl-carrier-protein] transferase (EC 2.3.1.3), encoded by 1739528_._3_._peg_._2143.
- CoA + 2 H+ + 13-methyl-tetra-decanoyl-ACP ⇌ fa3coa + ACP in the cytosol. 13-methyl-tetra-decanoyl-ACP:[acyl-carrier-protein] transferase (EC 2.3.1.0), encoded by 1739528_._3_._peg_._2143.
- 2-Methylbutyryl-CoA + ACP ⇌ CoA + H+ + 2-methylbutyryl-ACP in the cytosol. 2-methylbutanoyl-CoA:[acyl-carrier-protein] transferase (EC 2.3.1.0), encoded by 1739528_._3_._peg_._2143.
- Malonyl-acyl-carrierprotein- + 2-methylbutyryl-ACP → CO2 + ACP + 4-methyl-3-oxo-hexanoyl-ACP in the cytosol. 4-methyl-3-oxo-hexanoyl-ACP:malonyl-[acyl-carrier-protein] C-acyltransferase (decarboxylating) (EC 2.3.1.0), encoded by 1739528_._3_._peg_._2141 and 1739528_._3_._peg_._2146.
- Isobutyryl-CoA + ACP ⇌ CoA + H+ + isobutyryl-ACP in the cytosol. 2-methylpropionyl-CoA:[acyl-carrier-protein] transferase (EC 2.3.1.0), encoded by 1739528_._3_._peg_._2143.
- Malonyl-acyl-carrierprotein- + isobutyryl-ACP → CO2 + ACP + 4-methyl-3-oxo-pentanoyl-ACP in the cytosol. 2-methylpropionyl-ACP:malonyl-[acyl-carrier-protein] C-acyltransferase (decarboxylating) (EC 2.3.1.0), encoded by 1739528_._3_._peg_._2141 and 1739528_._3_._peg_._2146.
- CoA + 2 H+ + 14-methyl-hexa-decanoyl-ACP ⇌ fa12coa + ACP in the cytosol. 14-methyl-hexa-decanoyl-ACP:[acyl-carrier-protein] transferase (EC 2.3.1.0), encoded by 1739528_._3_._peg_._2143.
- fa12coa + 1-anteisoheptadecanoyl-sn-glycerol 3-phosphate → CoA + H+ + 1,2-dianteisoheptadecanoyl-sn-glycerol 3-phosphate in the cytosol. anteisoheptadecanoyl-1-acylglycerol-3-phosphate O-acyltransferase (EC 2.3.1.51), no gene assigned.
- ATP + 1,2-Dianteisoheptadecanoyl-sn-glycerol ⇌ ADP + 1,2-dianteisoheptadecanoyl-sn-glycerol 3-phosphate in the cytosol. anteisoheptadecanoyl-Diacylglycerol kinase (EC 2.7.1.107), encoded by 1739528_._3_._peg_._1769.
- CTP + 1,2-dianteisoheptadecanoyl-sn-glycerol 3-phosphate ⇌ PPi + H+ + CDP-1,2-dianteisoheptadecanoylglycerol in the cytosol. anteisoheptadecanoyl-phosphatidate cytidylyltransferase (EC 2.7.7.41), encoded by 1739528_._3_._peg_._1826.
- Glycerol-3-phosphate + CDP-1,2-dianteisoheptadecanoylglycerol ⇌ CMP + Dianteisoheptadecanoylphosphatidylglycerophosphate in the cytosol. anteisoheptadecanoyl-CDPdiacylglycerol:sn-glycerol-3-phosphate 3-phosphatidyltransferase (EC 2.7.8.5), encoded by 1739528_._3_._peg_._1065.
- H2O + Dianteisoheptadecanoylphosphatidylglycerophosphate → Phosphate + H+ + Dianteisoheptadecanoylphosphatidylglycerol in the cytosol. anteisoheptadecanoyl-Phosphatidylglycerophosphate phosphohydrolase (EC 3.1.3.27), no gene assigned.
- 2 Dianteisoheptadecanoylphosphatidylglycerol → Glycerol + Anteisoheptadecanoylcardiolipin (B. subtilis) in the cytosol. anteisoheptadecanoyl-cardiolipin synthase, no gene assigned.
- H2O + Glycerophosphoglycerol ⇌ H+ + Glycerol-3-phosphate + Glycerol in the cytosol. Glycerophosphodiester phosphodiesterase (Glycerophosphoglycerol) (EC 3.1.4.46), encoded by 1739528_._3_._peg_._1997 or 1739528_._3_._peg_._2985 or 1739528_._3_._peg_._791.
- Glycerol-3-phosphate + CDP-1,2-diisopentadecanoylglycerol ⇌ CMP + Diisopentadecanoylphosphatidylglycerophosphate in the cytosol. isopentadecanoyl-CDPdiacylglycerol:sn-glycerol-3-phosphate 3-phosphatidyltransferase (EC 2.7.8.5), encoded by 1739528_._3_._peg_._1065.
- Glycerol-3-phosphate + CDP-1,2-dianteisopentadecanoylglycerol ⇌ CMP + Dianteisopentadecanoylphosphatidylglycerophosphate in the cytosol. anteisopentadecanoyl-CDPdiacylglycerol:sn-glycerol-3-phosphate 3-phosphatidyltransferase (EC 2.7.8.5), encoded by 1739528_._3_._peg_._1065.
- Glycerol-3-phosphate + CDP-1,2-dihexadecanoylglycerol ⇌ CMP + Phosphatidylglycerophosphate dihexadecanoyl in the cytosol. Phosphatidylglycerol synthase (n-C16:0) (EC 2.7.8.5), encoded by 1739528_._3_._peg_._1065.
- Glycerol-3-phosphate + CDP-1,2-dioctadec-11-enoylglycerol ⇌ CMP + Phosphatidylglycerophosphate dioctadec-11-enoyl in the cytosol. Phosphatidylglycerol synthase (n-C18:1) (EC 2.7.8.5), encoded by 1739528_._3_._peg_._1065.
- Glycerol-3-phosphate + CDP-1,2-diisohexadecanoylglycerol ⇌ CMP + Diisohexadecanoylphosphatidylglycerophosphate in the cytosol. isohexadecanoyl-CDPdiacylglycerol:sn-glycerol-3-phosphate 3-phosphatidyltransferase (EC 2.7.8.5), encoded by 1739528_._3_._peg_._1065.
- Glycerol-3-phosphate + Menaquinone 8 → Glycerone-phosphate + Menaquinol 8 in the cytosol. glycerol-3-phosphate dehydrogenase (menaquinone-8) (EC 1.1.99.5), encoded by 1739528_._3_._peg_._2831.
- Glycerol-3-phosphate + CDP-1,2-dioctadecanoylglycerol ⇌ CMP + Phosphatidylglycerophosphate dioctadecanoyl in the cytosol. Phosphatidylglycerol synthase (n-C18:0) (EC 2.7.8.5), encoded by 1739528_._3_._peg_._1065.
- Glycerol-3-phosphate + CDP-1,2-ditetradec-7-enoylglycerol ⇌ CMP + Phosphatidylglycerophosphate ditetradec-7-enoyl in the cytosol. Phosphatidylglycerol synthase (n-C14:1) (EC 2.7.8.5), encoded by 1739528_._3_._peg_._1065.
- Glycerol-3-phosphate + CDP-1,2-ditetradecanoylglycerol ⇌ CMP + Phosphatidylglycerophosphate ditetradecanoyl in the cytosol. Phosphatidylglycerol synthase (n-C14:0) (EC 2.7.8.5), encoded by 1739528_._3_._peg_._1065.
- Glycerol-3-phosphate + CDP-1,2-diisoheptadecanoylglycerol ⇌ CMP + Diisoheptadecanoylphosphatidylglycerophosphate in the cytosol. isoheptadecanoyl-CDPdiacylglycerol:sn-glycerol-3-phosphate 3-phosphatidyltransferase (EC 2.7.8.5), encoded by 1739528_._3_._peg_._1065.
- H2O + Diisoheptadecanoylphosphatidylglycerophosphate → Phosphate + H+ + Diisoheptadecanoylphosphatidylglycerol in the cytosol. isoheptadecanoyl-Phosphatidylglycerophosphate phosphohydrolase (EC 3.1.3.27), no gene assigned.
- 2 Diisoheptadecanoylphosphatidylglycerol → Glycerol + Isoheptadecanoylcardiolipin (B. subtilis) in the cytosol. isoheptadecanoyl-cardiolipin synthase, no gene assigned.
- Glycerol-3-phosphate + CDP-1,2-diisotetradecanoylglycerol ⇌ CMP + Diisotetradecanoylphosphatidylglycerophosphate in the cytosol. isotetradecanoyl-CDPdiacylglycerol:sn-glycerol-3-phosphate 3-phosphatidyltransferase (EC 2.7.8.5), encoded by 1739528_._3_._peg_._1065.
- Glycerol-3-phosphate + CDP-1,2-didodecanoylglycerol ⇌ CMP + Phosphatidylglycerophosphate didodecanoyl in the cytosol. Phosphatidylglycerol synthase (n-C12:0) (EC 2.7.8.5), encoded by 1739528_._3_._peg_._1065.
- Glycerol-3-phosphate + CDP-1,2-dihexadec-9-enoylglycerol ⇌ CMP + Phosphatidylglycerophosphate dihexadec-9-enoyl in the cytosol. Phosphatidylglycerol synthase (n-C16:1) (EC 2.7.8.5), encoded by 1739528_._3_._peg_._1065.
- Glycerol-3-phosphate + fa11coa → CoA + 1-isoheptadecanoyl-sn-glycerol 3-phosphate in the cytosol. isoheptadecanoyl-glycerol-3-phosphate O-acyltransferase (EC 2.3.1.15), no gene assigned.
- fa11coa + 1-isoheptadecanoyl-sn-glycerol 3-phosphate → CoA + H+ + 1,2-diisoheptadecanoyl-sn-glycerol 3-phosphate in the cytosol. isoheptadecanoyl-1-acylglycerol-3-phosphate O-acyltransferase (EC 2.3.1.51), no gene assigned.
- ATP + 1,2-Diisoheptadecanoyl-sn-glycerol ⇌ ADP + 1,2-diisoheptadecanoyl-sn-glycerol 3-phosphate in the cytosol. isoheptadecanoyl-Diacylglycerol kinase (EC 2.7.1.107), encoded by 1739528_._3_._peg_._1769.
- CTP + 1,2-diisoheptadecanoyl-sn-glycerol 3-phosphate ⇌ PPi + H+ + CDP-1,2-diisoheptadecanoylglycerol in the cytosol. isoheptadecanoyl-phosphatidate cytidylyltransferase (EC 2.7.7.41), encoded by 1739528_._3_._peg_._1826.
- L-Serine + CDP-1,2-diisoheptadecanoylglycerol → CMP + 2 H+ + Diisoheptadecanoylphosphatidylserine in the cytosol. isoheptadecanoyl-CDPdiacylglycerol-serine O-phosphatidyltransferase (EC 2.7.8.8), no gene assigned.
- 2 H+ + Diisoheptadecanoylphosphatidylserine → CO2 + Diisoheptadecanoylphosphatidylethanolamine in the cytosol. isoheptadecanoyl-phosphatidylserine decarboxylase (EC 4.1.1.65), no gene assigned.
- 2 H+ + Glycerol-3-phosphate + ocdca → H2O + 2-octadecanoyl-sn-glycerol 3-phosphate in the cytosol. Lysophospholipase L2 (2-acylglycerophosphotidate, n-C18:0) (EC 3.1.1.5), no gene assigned.
- H+ + ocdca + 2-octadecanoyl-sn-glycerol 3-phosphate → H2O + 1,2-dioctadecanoyl-sn-glycerol 3-phosphate in the cytosol. Phospholipase A1 (phosphatidate, n-C18:0) (periplasm) (EC 3.1.1.32), no gene assigned.
- CTP + 1,2-dioctadecanoyl-sn-glycerol 3-phosphate ⇌ PPi + H+ + CDP-1,2-dioctadecanoylglycerol in the cytosol. CDP-diacylglycerol synthetase (n-C18:0) (EC 2.7.7.41), encoded by 1739528_._3_._peg_._1826.
- ATP + 1,2-Diacyl-sn-glycerol dioctadecanoyl ⇌ ADP + 1,2-dioctadecanoyl-sn-glycerol 3-phosphate in the cytosol. diacylglycerol kinase (n-C18:0) (EC 2.7.1.107), encoded by 1739528_._3_._peg_._1769.
- Glycerol-3-phosphate + fa12coa → CoA + 1-anteisoheptadecanoyl-sn-glycerol 3-phosphate in the cytosol. anteisoheptadecanoyl-glycerol-3-phosphate O-acyltransferase (EC 2.3.1.15), no gene assigned.
- L-Serine + CDP-1,2-dianteisoheptadecanoylglycerol → CMP + 2 H+ + Dianteisoheptadecanoylphosphatidylserine in the cytosol. anteisoheptadecanoyl-CDPdiacylglycerol-serine O-phosphatidyltransferase (EC 2.7.8.8), no gene assigned.
- 2 H+ + Dianteisoheptadecanoylphosphatidylserine → CO2 + Dianteisoheptadecanoylphosphatidylethanolamine in the cytosol. anteisoheptadecanoyl-phosphatidylserine decarboxylase (EC 4.1.1.65), no gene assigned.
- CoA + 2 H+ + 12-methyl-tetra-decanoyl-ACP ⇌ fa4coa + ACP in the cytosol. 12-methyl-tetra-decanoyl-ACP:[acyl-carrier-protein] transferase (EC 2.3.1.0), encoded by 1739528_._3_._peg_._2143.
- CoA + 2 H+ + 12-methyl-tridecanoyl-ACP ⇌ fa1coa + ACP in the cytosol. 12-methyl-tridecanoyl-ACP:[acyl-carrier-protein] transferase (EC 2.3.1.0), encoded by 1739528_._3_._peg_._2143.
- CoA + 2 H+ + 15-methyl-hexa-decanoyl-ACP ⇌ fa11coa + ACP in the cytosol. 15-methyl-hexa-decanoyl-ACP:[acyl-carrier-protein] transferase (EC 2.3.1.0), encoded by 1739528_._3_._peg_._2143.
- Isovaleryl-CoA + ACP ⇌ CoA + H+ + isovaleryl-ACP in the cytosol. 3-methylbutanoyl-CoA:[acyl-carrier-protein] transferase (EC 2.3.1.0), encoded by 1739528_._3_._peg_._2143.
- Malonyl-acyl-carrierprotein- + isovaleryl-ACP → CO2 + ACP + 5-methyl-3-oxo-hexanoyl-ACP in the cytosol. 3-methylbutanoyl-ACP:malonyl-[acyl-carrier-protein] C-acyltransferase (decarboxylating) (EC 2.3.1.0), encoded by 1739528_._3_._peg_._2141 and 1739528_._3_._peg_._2146.
- NADPH + H+ + 5-methyl-3-oxo-hexanoyl-ACP → NADP + 5-methyl-3-hydroxy-hexanoyl-ACP in the cytosol. 5-methyl-3-oxo-hexanoyl-ACP:NADP+ oxidoreductase (EC 1.1.1.0), no gene assigned.
- 5-methyl-3-hydroxy-hexanoyl-ACP → H2O + 5-methyl-trans-hex-2-enoyl-ACP in the cytosol. 5-methyl-3-hydroxy-hexanoyl-ACP hydro-lyase (EC 4.2.1.0), no gene assigned.
- NADH + H+ + 5-methyl-trans-hex-2-enoyl-ACP → NAD + 5-methyl-hexanoyl-ACP in the cytosol. 5-methyl-trans-hex-2-enoyl-ACP:NAD+ oxidoreductase (A-specific) (EC 1.3.1.0), no gene assigned.
- Malonyl-acyl-carrierprotein- + 5-methyl-hexanoyl-ACP → CO2 + ACP + 7-methyl-3-oxo-octanoyl-ACP in the cytosol. 5-methyl-hexanoyl-ACP:malonyl-[acyl-carrier-protein] C-acyltransferase (decarboxylating) (EC 2.3.1.0), encoded by 1739528_._3_._peg_._2141 and 1739528_._3_._peg_._2146.
- NADPH + H+ + 7-methyl-3-oxo-octanoyl-ACP → NADP + 7-methyl-3-hydroxy-octanoyl-ACP in the cytosol. 7-methyl-3-oxo-octanoyl-ACP:NADP+ oxidoreductase (EC 1.1.1.0), no gene assigned.
- 7-methyl-3-hydroxy-octanoyl-ACP → H2O + 7-methyl-trans-oct-2-enoyl-ACP in the cytosol. 7-methyl-3-hydroxy-octanoyl-ACP hydro-lyase (EC 4.2.1.0), no gene assigned.
- NADH + H+ + 7-methyl-trans-oct-2-enoyl-ACP → NAD + 7-methyl-octanoyl-ACP in the cytosol. 7-methyl-trans-oct-2-enoyl-ACP:NAD+ oxidoreductase (A-specific) (EC 1.3.1.0), no gene assigned.
- Malonyl-acyl-carrierprotein- + 7-methyl-octanoyl-ACP → CO2 + ACP + 9-methyl-3-oxo-decanoyl-ACP in the cytosol. 7-methyl-octanoyl-ACP:malonyl-[acyl-carrier-protein] C-acyltransferase (decarboxylating) (EC 2.3.1.0), encoded by 1739528_._3_._peg_._2141 and 1739528_._3_._peg_._2146.
- NADPH + H+ + 9-methyl-3-oxo-decanoyl-ACP → NADP + 9-methyl-3-hydroxy-decanoyl-ACP in the cytosol. 9-methyl-3-oxo-decanoyl-ACP:NADP+ oxidoreductase (EC 1.1.1.0), no gene assigned.
- 9-methyl-3-hydroxy-decanoyl-ACP → H2O + 9-methyl-trans-dec-2-enoyl-ACP in the cytosol. 9-methyl-3-hydroxy-decanoyl-ACP hydro-lyase (EC 4.2.1.0), no gene assigned.
- NADH + H+ + 9-methyl-trans-dec-2-enoyl-ACP → NAD + 9-methyl-decanoyl-ACP in the cytosol. 9-methyl-trans-dec-2-enoyl-ACP:NAD+ oxidoreductase (A-specific) (EC 1.3.1.0), no gene assigned.
- Malonyl-acyl-carrierprotein- + 9-methyl-decanoyl-ACP → CO2 + ACP + 11-methyl-3-oxo-dodecanoyl-ACP in the cytosol. 9-methyl-decanoyl-ACP:malonyl-[acyl-carrier-protein] C-acyltransferase (decarboxylating) (EC 2.3.1.0), encoded by 1739528_._3_._peg_._2141 and 1739528_._3_._peg_._2146.
- NADPH + H+ + 11-methyl-3-oxo-dodecanoyl-ACP → NADP + 11-methyl-3-hydroxy-dodecanoyl-ACP in the cytosol. 11-methyl-3-oxo-dodecanoyl-ACP:NADP+ oxidoreductase (EC 1.1.1.0), no gene assigned.
- 11-methyl-3-hydroxy-dodecanoyl-ACP → H2O + 11-methyl-trans-dodec-2-enoyl-ACP in the cytosol. 11-methyl-3-hydroxy-dodecanoyl-ACP hydro-lyase (EC 4.2.1.0), no gene assigned.
- NADH + H+ + 11-methyl-trans-dodec-2-enoyl-ACP → NAD + 11-methyl-dodecanoyl-ACP in the cytosol. 11-methyl-trans-dodec-2-enoyl-ACP:NAD+ oxidoreductase (A-specific) (EC 1.3.1.0), no gene assigned.
- Malonyl-acyl-carrierprotein- + 11-methyl-dodecanoyl-ACP → CO2 + ACP + 13-methyl-3-oxo-tetra-decanoyl-ACP in the cytosol. 11-methyl-dodecanoyl-ACP:malonyl-[acyl-carrier-protein] C-acyltransferase (decarboxylating) (EC 2.3.1.0), encoded by 1739528_._3_._peg_._2141 and 1739528_._3_._peg_._2146.
- NADPH + H+ + 13-methyl-3-oxo-tetra-decanoyl-ACP → NADP + 13-methyl-3-hydroxy-tetra-decanoyl-ACP in the cytosol. 13-methyl-3-oxo-tetra-decanoyl-ACP:NADP+ oxidoreductase (EC 1.1.1.0), no gene assigned.
- 13-methyl-3-hydroxy-tetra-decanoyl-ACP → H2O + 13-methyl-trans-tetra-dec-2-enoyl-ACP in the cytosol. 13-methyl-3-hydroxy-tetra-decanoyl-ACP hydro-lyase (EC 4.2.1.0), no gene assigned.
- NADH + H+ + 13-methyl-trans-tetra-dec-2-enoyl-ACP → NAD + 13-methyl-tetra-decanoyl-ACP in the cytosol. 13-methyl-trans-tetra-dec-2-enoyl-ACP:NAD+ oxidoreductase (A-specific) (EC 1.3.1.0), no gene assigned.
- Malonyl-acyl-carrierprotein- + 13-methyl-tetra-decanoyl-ACP → CO2 + ACP + 15-methyl-3-oxo-hexa-decanoyl-ACP in the cytosol. 13-methyl-tetra-decanoyl-ACP:malonyl-[acyl-carrier-protein] C-acyltransferase (decarboxylating) (EC 2.3.1.0), encoded by 1739528_._3_._peg_._2141 and 1739528_._3_._peg_._2146.
- NADPH + H+ + 15-methyl-3-oxo-hexa-decanoyl-ACP → NADP + 15-methyl-3-hydroxy-hexa-decanoyl-ACP in the cytosol. 15-methyl-3-oxo-hexa-decanoyl-ACP:NADP+ oxidoreductase (EC 1.1.1.0), no gene assigned.
- 15-methyl-3-hydroxy-hexa-decanoyl-ACP → H2O + 15-methyl-trans-hexa-dec-2-enoyl-ACP in the cytosol. 15-methyl-3-hydroxy-hexa-decanoyl-ACP hydro-lyase (EC 4.2.1.0), no gene assigned.
- NADH + H+ + 15-methyl-trans-hexa-dec-2-enoyl-ACP → NAD + 15-methyl-hexa-decanoyl-ACP in the cytosol. 15-methyl-trans-hexa-dec-2-enoyl-ACP:NAD+ oxidoreductase (A-specific) (EC 1.3.1.0), no gene assigned.
- NADPH + H+ + 4-methyl-3-oxo-hexanoyl-ACP → NADP + 4-methyl-3-hydroxy-hexanoyl-ACP in the cytosol. 4-methyl-3-oxo-hexanoyl-ACP:NADP+ oxidoreductase (EC 1.1.1.0), no gene assigned.
- 4-methyl-3-hydroxy-hexanoyl-ACP → H2O + 4-methyl-trans-hex-2-enoyl-ACP in the cytosol. 4-methyl-3-hydroxy-hexanoyl-ACP hydro-lyase (EC 4.2.1.0), no gene assigned.
- NADH + H+ + 4-methyl-trans-hex-2-enoyl-ACP → NAD + 4-methyl-hexanoyl-ACP in the cytosol. 4-methyl-trans-hex-2-enoyl-ACP:NAD+ oxidoreductase (A-specific) (EC 1.3.1.0), no gene assigned.
- Malonyl-acyl-carrierprotein- + 4-methyl-hexanoyl-ACP → CO2 + ACP + 6-methyl-3-oxo-octanoyl-ACP in the cytosol. 4-methyl-hexanoyl-ACP:malonyl-[acyl-carrier-protein] C-acyltransferase (decarboxylating) (EC 2.3.1.0), encoded by 1739528_._3_._peg_._2141 and 1739528_._3_._peg_._2146.
- NADPH + H+ + 6-methyl-3-oxo-octanoyl-ACP → NADP + 6-methyl-3-hydroxy-octanoyl-ACP in the cytosol. 6-methyl-3-oxo-octanoyl-ACP:NADP+ oxidoreductase (EC 1.1.1.0), no gene assigned.
- 6-methyl-3-hydroxy-octanoyl-ACP → H2O + 6-methyl-trans-oct-2-enoyl-ACP in the cytosol. 6-methyl-3-hydroxy-octanoyl-ACP hydro-lyase (EC 4.2.1.0), no gene assigned.
- NADH + H+ + 6-methyl-trans-oct-2-enoyl-ACP → NAD + 6-methyl-octanoyl-ACP in the cytosol. 6-methyl-trans-oct-2-enoyl-ACP:NAD+ oxidoreductase (A-specific) (EC 1.3.1.0), no gene assigned.
- Malonyl-acyl-carrierprotein- + 6-methyl-octanoyl-ACP → CO2 + ACP + 8-methyl-3-oxo-decanoyl-ACP in the cytosol. 6-methyl-octanoyl-ACP:malonyl-[acyl-carrier-protein] C-acyltransferase (decarboxylating) (EC 2.3.1.0), encoded by 1739528_._3_._peg_._2141 and 1739528_._3_._peg_._2146.
- NADPH + H+ + 8-methyl-3-oxo-decanoyl-ACP → NADP + 8-methyl-3-hydroxy-decanoyl-ACP in the cytosol. 8-methyl-3-oxo-decanoyl-ACP:NADP+ oxidoreductase (EC 1.1.1.0), no gene assigned.
- 8-methyl-3-hydroxy-decanoyl-ACP → H2O + 8-methyl-trans-dec-2-enoyl-ACP in the cytosol. 8-methyl-3-hydroxy-decanoyl-ACP hydro-lyase (EC 4.2.1.0), no gene assigned.
- NADH + H+ + 8-methyl-trans-dec-2-enoyl-ACP → NAD + 8-methyl-decanoyl-ACP in the cytosol. 8-methyl-trans-dec-2-enoyl-ACP:NAD+ oxidoreductase (A-specific) (EC 1.3.1.0), no gene assigned.
- Malonyl-acyl-carrierprotein- + 8-methyl-decanoyl-ACP → CO2 + ACP + 10-methyl-3-oxo-dodecanoyl-ACP in the cytosol. 8-methyl-decanoyl-ACP:malonyl-[acyl-carrier-protein] C-acyltransferase (decarboxylating) (EC 2.3.1.0), encoded by 1739528_._3_._peg_._2141 and 1739528_._3_._peg_._2146.
- NADPH + H+ + 10-methyl-3-oxo-dodecanoyl-ACP → NADP + 10-methyl-3-hydroxy-dodecanoyl-ACP in the cytosol. 10-methyl-3-oxo-dodecanoyl-ACP:NADP+ oxidoreductase (EC 1.1.1.0), no gene assigned.
- 10-methyl-3-hydroxy-dodecanoyl-ACP → H2O + 10-methyl-trans-dodec-2-enoyl-ACP in the cytosol. 10-methyl-3-hydroxy-dodecanoyl-ACP hydro-lyase (EC 4.2.1.0), no gene assigned.
- NADH + H+ + 10-methyl-trans-dodec-2-enoyl-ACP → NAD + 10-methyl-dodecanoyl-ACP in the cytosol. 10-methyl-trans-dodec-2-enoyl-ACP:NAD+ oxidoreductase (A-specific) (EC 1.3.1.0), no gene assigned.
- Malonyl-acyl-carrierprotein- + 10-methyl-dodecanoyl-ACP → CO2 + ACP + 12-methyl-3-oxo-tetra-decanoyl-ACP in the cytosol. 10-methyl-dodecanoyl-ACP:malonyl-[acyl-carrier-protein] C-acyltransferase (decarboxylating) (EC 2.3.1.0), encoded by 1739528_._3_._peg_._2141 and 1739528_._3_._peg_._2146.
- NADPH + H+ + 12-methyl-3-oxo-tetra-decanoyl-ACP → NADP + 12-methyl-3-hydroxy-tetra-decanoyl-ACP in the cytosol. 12-methyl-3-oxo-tetra-decanoyl-ACP:NADP+ oxidoreductase (EC 1.1.1.0), no gene assigned.
- 12-methyl-3-hydroxy-tetra-decanoyl-ACP → H2O + 12-methyl-trans-tetra-dec-2-enoyl-ACP in the cytosol. 12-methyl-3-hydroxy-tetra-decanoyl-ACP hydro-lyase (EC 4.2.1.0), no gene assigned.
- NADH + H+ + 12-methyl-trans-tetra-dec-2-enoyl-ACP → NAD + 12-methyl-tetra-decanoyl-ACP in the cytosol. 12-methyl-trans-tetra-dec-2-enoyl-ACP:NAD+ oxidoreductase (A-specific) (EC 1.3.1.0), no gene assigned.
- Malonyl-acyl-carrierprotein- + 12-methyl-tetra-decanoyl-ACP → CO2 + ACP + 14-methyl-3-oxo-hexa-decanoyl-ACP in the cytosol. 12-methyl-tetra-decanoyl-ACP:malonyl-[acyl-carrier-protein] C-acyltransferase (decarboxylating) (EC 2.3.1.0), encoded by 1739528_._3_._peg_._2141 and 1739528_._3_._peg_._2146.
- NADPH + H+ + 14-methyl-3-oxo-hexa-decanoyl-ACP → NADP + 14-methyl-3-hydroxy-hexa-decanoyl-ACP in the cytosol. 14-methyl-3-oxo-hexa-decanoyl-ACP:NADP+ oxidoreductase (EC 1.1.1.0), no gene assigned.
- 14-methyl-3-hydroxy-hexa-decanoyl-ACP → H2O + 14-methyl-trans-hexa-dec-2-enoyl-ACP in the cytosol. 14-methyl-3-hydroxy-hexa-decanoyl-ACP hydro-lyase (EC 4.2.1.0), no gene assigned.
- NADH + H+ + 14-methyl-trans-hexa-dec-2-enoyl-ACP → NAD + 14-methyl-hexa-decanoyl-ACP in the cytosol. 14-methyl-trans-hexa-dec-2-enoyl-ACP:NAD+ oxidoreductase (A-specific) (EC 1.3.1.0), no gene assigned.
- → DNA replication in the cytosol. DNA replication, encoded by (1739528_._3_._peg_._16 or 1739528_._3_._peg_._285 or 1739528_._3_._peg_._287) and 1739528_._3_._peg_._1120 and 1739528_._3_._peg_._1853 and 1739528_._3_._peg_._1873 and 1739528_._3_._peg_._1959 and 1739528_._3_._peg_._2561 and 1739528_._3_._peg_._2595 and 1739528_._3_._peg_._2602 and 1739528_._3_._peg_._2603 and 1739528_._3_._peg_._2613 and 1739528_._3_._peg_._2635 and 1739528_._3_._peg_._2642 and 1739528_._3_._peg_._2643 and 1739528_._3_._peg_._278 and 1739528_._3_._peg_._279 and 1739528_._3_._peg_._282 and 1739528_._3_._peg_._283 and 1739528_._3_._peg_._522 and 1739528_._3_._peg_._528.
- ATP + Guanidinoethyl methyl phosphate ⇌ ADP + H+ + N'-Phosphoguanidinoethyl methyl phosphate in the cytosol. ATP:guanidinoethyyl-methyl-phosphate phosphotransferase (EC 2.7.3.7), encoded by 1739528_._3_._peg_._1581.
- ATP + H+ + ribose-5-phosphate ⇌ ADP + Ribose 1,5-bisphosphate in the cytosol. ATP:D-ribose-5-phosphate 1-phosphotransferase (EC 2.7.1.18), encoded by 1739528_._3_._peg_._2392.
- 24 UDP-glucose + Isopentadecanoyllipoteichoic acid (n=24), linked, unsubstituted ⇌ 24 UDP + Isopentadecanoyllipoteichoic acid (n=24), linked, glucose substituted in the cytosol. isopentadecanoyl-lipoteichoic acid synthesis (n=24), linked, glucose substituted (EC 2.4.1.52), encoded by 1739528_._3_._peg_._1387 or 1739528_._3_._peg_._1388 or 1739528_._3_._peg_._92 or 1739528_._3_._peg_._93.
- CMP-N-acetylneuraminate + GT1a ⇌ CMP + H+ + GQ1 in the cytosol. rxn03463 (EC 2.4.99.8), encoded by 1739528_._3_._peg_._1882.
- Neu5Ac + GT1b ⇌ H2O + GQ1 in the cytosol. Acylneuraminyl hydrolase (EC 3.2.1.18), encoded by 1739528_._3_._peg_._2873 or 1739528_._3_._peg_._455.
- H2O + LACT ⇌ D-Glucose + Galactose in the cytosol. Lactose galactohydrolase (EC 3.2.1.108, 3.2.1.23), encoded by 1739528_._3_._peg_._87 or 1739528_._3_._peg_._87.
- H2O + Maltopentaose ⇌ D-Glucose + Maltotetraose in the cytosol. Maltodextrin glucosidase (maltopentaose), encoded by 1739528_._3_._peg_._1484 or 1739528_._3_._peg_._1485.
- 2 H+ + 2 Glucose-1-phosphate ⇌ D-Glucose + D-glucose-1,6-biphosphate in the cytosol. D-Glucose-1-phosphate:D-glucose-1-phosphate 6-phosphotransferase (EC 2.7.1.41), encoded by 1739528_._3_._peg_._1469 or 1739528_._3_._peg_._331.
- H2O + Maltohexaose ⇌ D-Glucose + Maltopentaose in the cytosol. Maltodextrin glucosidase (maltohexaose), encoded by 1739528_._3_._peg_._1484 or 1739528_._3_._peg_._1485.
- H2O + Maltotetraose ⇌ D-Glucose + Amylotriose in the cytosol. Maltodextrin glucosidase (maltotetraose), encoded by 1739528_._3_._peg_._1484 or 1739528_._3_._peg_._1485.
- D-Glucose ⇌ D-Fructose in the cytosol. D-glucose aldose-ketose-isomerase (EC 5.3.1.5), encoded by 1739528_._3_._peg_._207 or 1739528_._3_._peg_._2361.
- H2O + Maltoheptaose ⇌ D-Glucose + Maltohexaose in the cytosol. Maltodextrin glucosidase (maltoheptaose), encoded by 1739528_._3_._peg_._1484 or 1739528_._3_._peg_._1485.
- H2O + alpha-Methyl-D-glucoside ⇌ D-Glucose + Methanol in the cytosol. beta-glucosidase (methyl-alpha-D-glucoside) (EC 3.2.1.21), encoded by 1739528_._3_._peg_._2873 or 1739528_._3_._peg_._455.
- H2O + beta-Methylglucoside ⇌ D-Glucose + Methanol in the cytosol. beta-glucosidase (EC 3.2.1.21), encoded by 1739528_._3_._peg_._2873 or 1739528_._3_._peg_._455.
- H2O + GA1 ⇌ Galactose + GA2 in the cytosol. Gal-beta1->3GalNAc-beta1->4Gal-beta1->4Glc-beta1->1'Cer galactohydrolase (EC 3.2.1.23), encoded by 1739528_._3_._peg_._87.
- H2O + GM2 ⇌ Neu5Ac + GA2 in the cytosol. rxn06752 (EC 3.2.1.18), encoded by 1739528_._3_._peg_._2873 or 1739528_._3_._peg_._455.
- Neu5Ac + LacCer ⇌ H2O + GM3 in the cytosol. rxn06394 (EC 3.2.1.18), encoded by 1739528_._3_._peg_._2873 or 1739528_._3_._peg_._455.
- H2O + GT1b ⇌ Neu5Ac + GD1b in the cytosol. rxn03467 (EC 3.2.1.18), encoded by 1739528_._3_._peg_._2873 or 1739528_._3_._peg_._455.
- Neu5Ac + GM1 ⇌ H2O + GD1a in the cytosol. rxn06760 (EC 3.2.1.18), encoded by 1739528_._3_._peg_._2873 or 1739528_._3_._peg_._455.
- CMP-N-acetylneuraminate + GD1a ⇌ CMP + H+ + GT1b in the cytosol. rxn03185 (EC 2.4.99.8), encoded by 1739528_._3_._peg_._1882.
- CMP-N-acetylneuraminate + GM1 ⇌ CMP + H+ + GD1b in the cytosol. rxn06759 (EC 2.4.99.8), encoded by 1739528_._3_._peg_._1882.